One subsystem of SRR9219993.asm1 (Gibbons-Lab/2021_microbiome_course_data), a genome-scale metabolic model of an organism or community that the file does not name: 5 reactions and 9 genes.
The model file names no subsystems; reactions are grouped by the subsystem or pathway that their identifiers have in BiGG, VMH, KEGG or MetaCyc, so a group may be only a fragment of its pathway.

reaction | equation | compartment | EC | gene rule | PMID
Aldehyde dehydrogenase  formaldehyde  NAD | Formaldehyde + H2O + NAD+ → Formate + 2 H+ + NADH | cytosol | 1.2.1.46 | k141_2916_159 or k141_2949_24 or k141_2949_7 | -
CYTBD2 | 2 H+ [cytosol] + Menaquinol 8 [cytosol] + 0.5 O2 [cytosol] → H2O [cytosol] + 2 H+ [extracellular space] + Menaquinone 8 [cytosol] | several | - | k141_1304_22 and k141_1315_172 and k141_1850_21 | -
Formyl coa hydrolase | Formyl-CoA(4-) + H2O → CoA + Formate + H+ | cytosol | 3.1.2.10 | k141_557_40 | -
CMCBTFL | Carboxymycobactin T (R=8 carbon, final carbon is carboxyl group) [cytosol] + Iron (Fe3+) [extracellular space] → Iron(III) chelated carboxymycobactin T (R=8 carbon, final carbon is carboxyl group) [cytosol] | several | - | k141_964_8 and k141_964_9 | -
CMCBTFU | Iron(III) chelated carboxymycobactin T (R=8 carbon, final carbon is carboxyl group) → Carboxymycobactin T (R=8 carbon, final carbon is carboxyl group) + Iron (Fe3+) + H+ | cytosol | - | k141_964_8 and k141_964_9 | -

Genes: k141_2916_159, k141_2949_24, k141_2949_7, k141_964_8, k141_964_9, k141_1304_22, k141_1315_172, k141_1850_21, k141_557_40

Subsystem: Redox Metabolism